Pathway: Cyanoamino acid metabolism - Lacticaseibacillus paracasei N1115
KEGG pathway lpq00460
Organism: Lacticaseibacillus paracasei N1115 (Prokaryotes > Bacteria > Bacilli > Lacticaseibacillus)
The steps and any description are KEGG's general ones. This genome's genes are matched to them by orthology.
Class: Metabolism > Metabolism of other amino acids

Reactions:
- L-Asparagine => L-Aspartate. L-Asparagine + H2O <=> L-Aspartate + Ammonia (R00485, EC 3.5.1.1). Catalysed by L-asparaginase: AF91_10855.
- Dhurrin => (S)-4-Hydroxymandelonitrile. Dhurrin + H2O <=> (S)-4-Hydroxymandelonitrile + beta-D-Glucose (R10035, EC 3.2.1.21). Catalysed by beta-glucosidase: AF91_02535.
- Glycine <=> L-Serine. 5,10-Methylenetetrahydrofolate + Glycine + H2O <=> Tetrahydrofolate + L-Serine (R00945, EC 2.1.2.1). Catalysed by glycine hydroxymethyltransferase: glyA (AF91_08095).
- Prunasin => Mandelonitrile. Prunasin + H2O <=> Mandelonitrile + D-Glucose (R02558, EC 3.2.1.21). Catalysed by beta-glucosidase: AF91_02535.
- Amygdalin => Prunasin. Prunasin + D-Glucose <=> Amygdalin + H2O (R02985, EC 3.2.1.21). Catalysed by beta-glucosidase: AF91_02535.
- Lotaustralin => (2R)-2-Hydroxy-2-methylbutanenitrile. Lotaustralin + H2O <=> (2R)-2-Hydroxy-2-methylbutanenitrile + beta-D-Glucose (R10039, EC 3.2.1.21). Catalysed by beta-glucosidase: AF91_02535.
- Linamarin => Acetone cyanohydrin. Linamarin + H2O <=> Acetone cyanohydrin + beta-D-Glucose (R10040, EC 3.2.1.21). Catalysed by beta-glucosidase: AF91_02535.
